Reactions with no subsystem in an organism or community that the file does not name (part 17 of 106)
Subsystem of modelKMX_SOD (edkerk/pcSecYeastSpecies), a genome-scale metabolic model of an organism or community that the file does not name. It holds 17127 reactions and 738 genes.

3286. r_KLMA_10216_subunit_degradation
   696 ATP + 696 H2O + KLMA 10216 subunit -> 696 H+ + 696 ADP + 696 phosphate + 33 L-glycine + 83 L-serine + 17 L-glutamate + 26 L-glutamine + 36 L-aspartate + 47 L-alanine + 26 L-asparagine + 3 L-arginine + 77 L-threonine + 12 L-cysteine + 8 L-tryptophan + 5 L-methionine + 30 L-leucine + 23 L-valine + 19 L-isoleucine + 28 L-lysine + 22 L-proline + 2 L-histidine + 24 L-phenylalanine + 16 L-tyrosine  (cytoplasm)

3287. KLMA 10216 OG M1 cycle accumulation
   KLMA_10216_OG_M1_misf -> KLMA_10216_OG_M1_misf2  (endoplasmic reticulum)

3288. KLMA 10216 OG M1 GLOG Golgi O linked manosylation I sec Kre2p ktr1p ktr3p complex
   12 GDP-alpha-D-mannose[Golgi] + KLMA 10216 OG M1[Golgi] -> 12 GDP[Golgi] + KLMA 10216 OG M1 GOG G1[Golgi]  (Golgi)

3289. KLMA 10216 OG M1 GLOG Golgi O linked manosylation II sec Mnn1p complex
   8 GDP-alpha-D-mannose[Golgi] + KLMA 10216 OG M1 GOG G1[Golgi] -> 8 GDP[Golgi] + KLMA 10216 OG M1 GOG G2[Golgi]  (Golgi)

3290. KLMA_10216_OG_M1_GOG_G2 Mature
   KLMA 10216 OG M1 GOG G2[Golgi] -> KLMA 10216 OG M1 GOG G2 mature[Golgi]  (Golgi)

3291. KLMA_10222 folding into mm
   KLMA_10222_peptide -> KLMA_10222_folding  (mitochondrial membrane)

3292. KLMA_10222 Misfolding
   KLMA_10222_folding -> KLMA_10222_misfolding  (mitochondrial membrane)

3293. KLMA_10222 Misfolding
   KLMA_10222_misfolding -> KLMA_10222_subunit  (mitochondrial membrane)

3294. KLMA 10231 OG M1 M9 ERAD2B
   KLMA_10231_OG_M1_M9_misf -> KLMA_10231_OG_M1_M9_misf_G1  (endoplasmic reticulum)

3295. KLMA 10231 OG M1 M9 GPImisfoldII
   KLMA_10231_OG_M1_M9_misf_G3 -> KLMA_10231_OG_M1_M9_misf_G4  (endoplasmic reticulum)

3296. KLMA_10231_OG_M1_M9_Survaliancecplx formation of misfoled protein_Yos9p_Hrd3p_Hrd1p_Usa1p_Der1p
   KLMA_10231_OG_M1_M9_misf_G4 -> KLMA_10231_OG_M1_M9_misf_G5  (endoplasmic reticulum)

3297. KLMA_10231_degradation_misfolding_c
   KLMA 10231 misfolding -> KLMA 10231 subunit  (cytoplasm)

3298. r_KLMA_10231_subunit_degradation
   760 ATP + 760 H2O + KLMA 10231 subunit -> 760 H+ + 760 ADP + 760 phosphate + 48 L-glycine + 50 L-serine + 36 L-glutamate + 17 L-glutamine + 30 L-aspartate + 39 L-alanine + 28 L-asparagine + 21 L-arginine + 29 L-threonine + 3 L-cysteine + 12 L-tryptophan + 16 L-methionine + 55 L-leucine + 41 L-valine + 41 L-isoleucine + 32 L-lysine + 31 L-proline + 16 L-histidine + 20 L-phenylalanine + 21 L-tyrosine  (cytoplasm)

3299. KLMA 10231 OG M1 M9 cycle accumulation
   KLMA_10231_OG_M1_M9_misf -> KLMA_10231_OG_M1_M9_misf2  (endoplasmic reticulum)

3300. KLMA 10231 OG M1 M8 GLNG Golgi N linked glycosylation I sec Och1p complex
   4 GDP-alpha-D-mannose[Golgi] + KLMA 10231 OG M1 M8[Golgi] -> 4 GDP[Golgi] + KLMA 10231 OG M1 M8 GNG G1[Golgi]  (Golgi)

3301. KLMA 10231 OG M1 M8 GLNG Golgi N linked glycosylation II sec MPOLI complex
   4 GDP-alpha-D-mannose[Golgi] + KLMA 10231 OG M1 M8 GNG G1[Golgi] -> 4 GDP[Golgi] + KLMA 10231 OG M1 M8 GNG G2[Golgi]  (Golgi)

3302. KLMA 10231 OG M1 M8 GLNG Golgi N linked glycosylation III sec MPoLII complex
   31.2 GDP-alpha-D-mannose[Golgi] + KLMA 10231 OG M1 M8 GNG G2[Golgi] -> 31.2 GDP[Golgi] + KLMA 10231 OG M1 M8 GNG G3[Golgi]  (Golgi)

3303. KLMA 10231 OG M1 M8 GLNG Golgi N linked glycosylation II sec Mnn1p Mnn2p Mnn5p complex
   4 GDP-alpha-D-mannose[Golgi] + KLMA 10231 OG M1 M8 GNG G3[Golgi] -> 4 GDP[Golgi] + KLMA 10231 OG M1 M8 GNG G4[Golgi]  (Golgi)

3304. KLMA 10231 OG M1 M8 GNG G4 GLOG Golgi O linked manosylation I sec Kre2p ktr1p ktr3p complex
   6 GDP-alpha-D-mannose[Golgi] + KLMA 10231 OG M1 M8 GNG G4[Golgi] -> 6 GDP[Golgi] + KLMA 10231 OG M1 M8 GNG G4 GOG G1[Golgi]  (Golgi)

3305. KLMA 10231 OG M1 M8 GNG G4 GLOG Golgi O linked manosylation II sec Mnn1p complex
   4 GDP-alpha-D-mannose[Golgi] + KLMA 10231 OG M1 M8 GNG G4 GOG G1[Golgi] -> 4 GDP[Golgi] + KLMA 10231 OG M1 M8 GNG G4 GOG G2[Golgi]  (Golgi)

3306. KLMA_10231_OG_M1_M8_GNG_G4_GOG_G2 Mature
   KLMA 10231 OG M1 M8 GNG G4 GOG G2[Golgi] -> KLMA 10231 OG M1 M8 GNG G4 GOG G2 mature[Golgi]  (Golgi)

3307. KLMA_10231_OG_M1_M8_GNG_G4_GOG_G2_mature_GLER3_final demand
   KLMA_10231_mature -> KLMA_10231_folding  (endoplasmic reticulum)

3308. KLMA 10234 M9 ERAD2B
   KLMA_10234_M9_misf -> KLMA_10234_M9_misf_G1  (endoplasmic reticulum)

3309. KLMA 10234 M9 GPImisfoldII
   KLMA_10234_M9_misf_G3 -> KLMA_10234_M9_misf_G4  (endoplasmic reticulum)

3310. KLMA_10234_M9_Survaliancecplx formation of misfoled protein_Yos9p_Hrd3p_Hrd1p_Usa1p_Der1p
   KLMA_10234_M9_misf_G4 -> KLMA_10234_M9_misf_G5  (endoplasmic reticulum)

3311. KLMA_10234_degradation_misfolding_c
   KLMA 10234 misfolding -> KLMA 10234 subunit  (cytoplasm)

3312. r_KLMA_10234_subunit_degradation
   531 ATP + 531 H2O + KLMA 10234 subunit -> 531 H+ + 531 ADP + 531 phosphate + 35 L-glycine + 21 L-serine + 21 L-glutamate + 24 L-glutamine + 39 L-aspartate + 17 L-alanine + 29 L-asparagine + 11 L-arginine + 18 L-threonine + 6 L-cysteine + 16 L-tryptophan + 7 L-methionine + 36 L-leucine + 25 L-valine + 18 L-isoleucine + 21 L-lysine + 15 L-proline + 11 L-histidine + 14 L-phenylalanine + 26 L-tyrosine  (cytoplasm)

3313. KLMA 10234 M9 cycle accumulation
   KLMA_10234_M9_misf -> KLMA_10234_M9_misf2  (endoplasmic reticulum)

3314. KLMA 10234 M8 GLNG Golgi N linked glycosylation I sec Och1p complex
   GDP-alpha-D-mannose[Golgi] + KLMA 10234 M8[Golgi] -> GDP[Golgi] + KLMA 10234 M8 GNG G1[Golgi]  (Golgi)

3315. KLMA 10234 M8 GLNG Golgi N linked glycosylation II sec MPOLI complex
   GDP-alpha-D-mannose[Golgi] + KLMA 10234 M8 GNG G1[Golgi] -> GDP[Golgi] + KLMA 10234 M8 GNG G2[Golgi]  (Golgi)

3316. KLMA 10234 M8 GLNG Golgi N linked glycosylation III sec MPoLII complex
   7.8 GDP-alpha-D-mannose[Golgi] + KLMA 10234 M8 GNG G2[Golgi] -> 7.8 GDP[Golgi] + KLMA 10234 M8 GNG G3[Golgi]  (Golgi)

3317. KLMA 10234 M8 GLNG Golgi N linked glycosylation II sec Mnn1p Mnn2p Mnn5p complex
   GDP-alpha-D-mannose[Golgi] + KLMA 10234 M8 GNG G3[Golgi] -> GDP[Golgi] + KLMA 10234 M8 GNG G4[Golgi]  (Golgi)

3318. KLMA_10234_M8_GNG_G4 Mature
   KLMA 10234 M8 GNG G4[Golgi] -> KLMA 10234 M8 GNG G4 mature[Golgi]  (Golgi)

3319. KLMA_10244_ERAD2B
   KLMA_10244_misf -> KLMA_10244_misf_G1  (endoplasmic reticulum)

3320. KLMA_10244_ER no real function3
   KLMA_10244_misf_G1 -> KLMA_10244_misf_G2  (endoplasmic reticulum)

3321. KLMA_10244_ER no real function4
   KLMA_10244_misf_G2 -> KLMA_10244_misf_G3  (endoplasmic reticulum)

3322. KLMA 10244 GPImisfoldII
   KLMA_10244_misf_G3 -> KLMA_10244_misf_G4  (endoplasmic reticulum)

3323. KLMA_10244_Survaliancecplx formation of misfoled protein_Yos9p_Hrd3p_Hrd1p_Usa1p_Der1p
   KLMA_10244_misf_G4 -> KLMA_10244_misf_G5  (endoplasmic reticulum)

3324. KLMA 10244 ERAD sec Dsk2p Rad23p Uba1p complex
   KLMA 10244 misf G6 -> KLMA 10244 misfolding  (cytoplasm)

3325. KLMA_10244_degradation_misfolding_c
   KLMA 10244 misfolding -> KLMA 10244 subunit  (cytoplasm)

3326. r_KLMA_10244_subunit_degradation
   620 ATP + 620 H2O + KLMA 10244 subunit -> 620 H+ + 620 ADP + 620 phosphate + 32 L-glycine + 28 L-serine + 17 L-glutamate + 17 L-glutamine + 27 L-aspartate + 39 L-alanine + 24 L-asparagine + 25 L-arginine + 16 L-threonine + 3 L-cysteine + 17 L-tryptophan + 15 L-methionine + 46 L-leucine + 33 L-valine + 26 L-isoleucine + 29 L-lysine + 16 L-proline + 23 L-histidine + 22 L-phenylalanine + 23 L-tyrosine  (cytoplasm)

3327. KLMA_10244_cycle_accumulation
   KLMA_10244_misf -> KLMA_10244_misf2  (endoplasmic reticulum)

3328. KLMA_10244 Mature
   KLMA_10244[Golgi] -> KLMA 10244 mature[Golgi]  (Golgi)

3329. KLMA 10257 M9 ERAD2B
   KLMA_10257_M9_misf -> KLMA_10257_M9_misf_G1  (endoplasmic reticulum)

3330. KLMA 10257 M9 GPImisfoldII
   KLMA_10257_M9_misf_G3 -> KLMA_10257_M9_misf_G4  (endoplasmic reticulum)

3331. KLMA 10257 M9 sec Cue1p Ubc6p Ubc7p Hrd1p Hrd3p Der1p complex
   KLMA_10257_M9_misf_G4 -> KLMA_10257_M9_misf_G5  (endoplasmic reticulum)

3332. KLMA 10257 M9 ERADM2 sec Cue1p Ubc6p Ubc7p Doa10p complex
   KLMA_10257_M9_misf_G4 -> KLMA_10257_M9_misf_G5  (endoplasmic reticulum)

3333. KLMA_10257_degradation_misfolding_c
   KLMA 10257 misfolding -> KLMA 10257 subunit  (cytoplasm)

3334. r_KLMA_10257_subunit_degradation
   656 ATP + 656 H2O + KLMA 10257 subunit -> 656 H+ + 656 ADP + 656 phosphate + 21 L-glycine + 54 L-serine + 37 L-glutamate + 15 L-glutamine + 25 L-aspartate + 21 L-alanine + 25 L-asparagine + 21 L-arginine + 36 L-threonine + 12 L-cysteine + 6 L-tryptophan + 14 L-methionine + 60 L-leucine + 25 L-valine + 49 L-isoleucine + 25 L-lysine + 12 L-proline + 13 L-histidine + 24 L-phenylalanine + 11 L-tyrosine  (cytoplasm)

3335. KLMA 10257 M9 cycle accumulation
   KLMA_10257_M9_misf -> KLMA_10257_M9_misf2  (endoplasmic reticulum)

3336. KLMA 10257 M8 GLNG Golgi N linked glycosylation I sec Och1p complex
   2 GDP-alpha-D-mannose[Golgi] + KLMA 10257 M8[Golgi] -> 2 GDP[Golgi] + KLMA 10257 M8 GNG G1[Golgi]  (Golgi)

3337. KLMA 10257 M8 GLNG Golgi N linked glycosylation II sec MPOLI complex
   2 GDP-alpha-D-mannose[Golgi] + KLMA 10257 M8 GNG G1[Golgi] -> 2 GDP[Golgi] + KLMA 10257 M8 GNG G2[Golgi]  (Golgi)

3338. KLMA 10257 M8 GLNG Golgi N linked glycosylation III sec MPoLII complex
   15.6 GDP-alpha-D-mannose[Golgi] + KLMA 10257 M8 GNG G2[Golgi] -> 15.6 GDP[Golgi] + KLMA 10257 M8 GNG G3[Golgi]  (Golgi)

3339. KLMA 10257 M8 GLNG Golgi N linked glycosylation II sec Mnn1p Mnn2p Mnn5p complex
   2 GDP-alpha-D-mannose[Golgi] + KLMA 10257 M8 GNG G3[Golgi] -> 2 GDP[Golgi] + KLMA 10257 M8 GNG G4[Golgi]  (Golgi)

3340. KLMA_10257_M8_GNG_G4 Mature
   KLMA 10257 M8 GNG G4[Golgi] -> KLMA 10257 M8 GNG G4 mature[Golgi]  (Golgi)

3341. KLMA_10257_M8_GNG_G4_mature_GLER3_final demand
   KLMA_10257_mature -> KLMA_10257_folding  (endoplasmic reticulum)

3342. sec_Cue1p_Ubc6p_Ubc7p_Yos9p_Hrd1p_Hrd3p_Der1p_Usa1p_complex_formation
   KLMA_10257_folding [endoplasmic reticulum] + KLMA_70251_folding [endoplasmic reticulum] + KLMA_40573_folding [endoplasmic reticulum] + KLMA_20068_folding [endoplasmic reticulum] + KLMA_80362_folding [endoplasmic reticulum] + KLMA 30210 folding [cytoplasm] + KLMA_10751_folding [endoplasmic reticulum membrane] + KLMA_70367_folding [endoplasmic reticulum membrane] -> sec_Cue1p_Ubc6p_Ubc7p_Yos9p_Hrd1p_Hrd3p_Der1p_Usa1p_complex [endoplasmic reticulum membrane]

3343. KLMA 10260 GPI G6 M9 ERAD2B
   KLMA_10260_GPI_G6_M9_misf -> KLMA_10260_GPI_G6_M9_misf_G1  (endoplasmic reticulum)

3344. KLMA_10260_GPI_G6_M9_Survaliancecplx formation of misfoled protein_Yos9p_Hrd3p_Hrd1p_Usa1p_Der1p
   KLMA_10260_GPI_G6_M9_misf_G4 -> KLMA_10260_GPI_G6_M9_misf_G5  (endoplasmic reticulum)

3345. KLMA_10260_degradation_misfolding_c
   KLMA 10260 misfolding -> KLMA 10260 subunit  (cytoplasm)

3346. r_KLMA_10260_subunit_degradation
   813 ATP + 813 H2O + KLMA 10260 subunit -> 813 H+ + 813 ADP + 813 phosphate + 50 L-glycine + 74 L-serine + 22 L-glutamate + 20 L-glutamine + 48 L-aspartate + 38 L-alanine + 51 L-asparagine + 19 L-arginine + 46 L-threonine + 9 L-cysteine + 10 L-tryptophan + 14 L-methionine + 51 L-leucine + 28 L-valine + 32 L-isoleucine + 30 L-lysine + 28 L-proline + 4 L-histidine + 34 L-phenylalanine + 19 L-tyrosine  (cytoplasm)

3347. KLMA 10260 GPI G6 M9 cycle accumulation
   KLMA_10260_GPI_G6_M9_misf -> KLMA_10260_GPI_G6_M9_misf2  (endoplasmic reticulum)

3348. KLMA 10260 GPI G6 M8 GLNG Golgi N linked glycosylation I sec Och1p complex
   14 GDP-alpha-D-mannose[Golgi] + KLMA 10260 GPI G6 M8[Golgi] -> 14 GDP[Golgi] + KLMA 10260 GPI G6 M8 GNG G1[Golgi]  (Golgi)

3349. KLMA 10260 GPI G6 M8 GLNG Golgi N linked glycosylation II sec MPOLI complex
   14 GDP-alpha-D-mannose[Golgi] + KLMA 10260 GPI G6 M8 GNG G1[Golgi] -> 14 GDP[Golgi] + KLMA 10260 GPI G6 M8 GNG G2[Golgi]  (Golgi)

3350. KLMA 10260 GPI G6 M8 GLNG Golgi N linked glycosylation III sec MPoLII complex
   109.2 GDP-alpha-D-mannose[Golgi] + KLMA 10260 GPI G6 M8 GNG G2[Golgi] -> 109.2 GDP[Golgi] + KLMA 10260 GPI G6 M8 GNG G3[Golgi]  (Golgi)

3351. KLMA 10260 GPI G6 M8 GLNG Golgi N linked glycosylation II sec Mnn1p Mnn2p Mnn5p complex
   14 GDP-alpha-D-mannose[Golgi] + KLMA 10260 GPI G6 M8 GNG G3[Golgi] -> 14 GDP[Golgi] + KLMA 10260 GPI G6 M8 GNG G4[Golgi]  (Golgi)

3352. KLMA_10260_GPI_G6_M8_GNG_G4 Mature
   KLMA 10260 GPI G6 M8 GNG G4[Golgi] -> KLMA 10260 GPI G6 M8 GNG G4 mature[Golgi]  (Golgi)

3353. KLMA_10279 folding into m
   KLMA 10279 peptide -> KLMA 10279 folding  (mitochondrion)

3354. KLMA_10279 Misfolding
   KLMA 10279 folding -> KLMA 10279 misfolding  (mitochondrion)

3355. KLMA_10279 Misfolding
   KLMA 10279 misfolding -> KLMA 10279 subunit  (mitochondrion)

3356. KLMA 10289 OG M1 M9 ERAD2B
   KLMA_10289_OG_M1_M9_misf -> KLMA_10289_OG_M1_M9_misf_G1  (endoplasmic reticulum)

3357. KLMA 10289 OG M1 M9 GPImisfoldII
   KLMA_10289_OG_M1_M9_misf_G3 -> KLMA_10289_OG_M1_M9_misf_G4  (endoplasmic reticulum)

3358. KLMA 10289 OG M1 M9 sec Cue1p Ubc6p Ubc7p Hrd1p Hrd3p Der1p complex
   KLMA_10289_OG_M1_M9_misf_G4 -> KLMA_10289_OG_M1_M9_misf_G5  (endoplasmic reticulum)

3359. KLMA 10289 OG M1 M9 ERADM2 sec Cue1p Ubc6p Ubc7p Doa10p complex
   KLMA_10289_OG_M1_M9_misf_G4 -> KLMA_10289_OG_M1_M9_misf_G5  (endoplasmic reticulum)

3360. KLMA_10289_degradation_misfolding_c
   KLMA 10289 misfolding -> KLMA 10289 subunit  (cytoplasm)

3361. r_KLMA_10289_subunit_degradation
   621 ATP + 621 H2O + KLMA 10289 subunit -> 621 H+ + 621 ADP + 621 phosphate + 16 L-glycine + 38 L-serine + 20 L-glutamate + 13 L-glutamine + 13 L-aspartate + 18 L-alanine + 28 L-asparagine + 11 L-arginine + 30 L-threonine + 6 L-cysteine + 16 L-tryptophan + 7 L-methionine + 70 L-leucine + 36 L-valine + 46 L-isoleucine + 18 L-lysine + 23 L-proline + 17 L-histidine + 33 L-phenylalanine + 20 L-tyrosine  (cytoplasm)

3362. KLMA 10289 OG M1 M9 cycle accumulation
   KLMA_10289_OG_M1_M9_misf -> KLMA_10289_OG_M1_M9_misf2  (endoplasmic reticulum)

3363. KLMA 10289 OG M1 M8 GLNG Golgi N linked glycosylation I sec Och1p complex
   6 GDP-alpha-D-mannose[Golgi] + KLMA 10289 OG M1 M8[Golgi] -> 6 GDP[Golgi] + KLMA 10289 OG M1 M8 GNG G1[Golgi]  (Golgi)

3364. KLMA 10289 OG M1 M8 GLNG Golgi N linked glycosylation II sec MPOLI complex
   6 GDP-alpha-D-mannose[Golgi] + KLMA 10289 OG M1 M8 GNG G1[Golgi] -> 6 GDP[Golgi] + KLMA 10289 OG M1 M8 GNG G2[Golgi]  (Golgi)

3365. KLMA 10289 OG M1 M8 GLNG Golgi N linked glycosylation III sec MPoLII complex
   46.8 GDP-alpha-D-mannose[Golgi] + KLMA 10289 OG M1 M8 GNG G2[Golgi] -> 46.8 GDP[Golgi] + KLMA 10289 OG M1 M8 GNG G3[Golgi]  (Golgi)

3366. KLMA 10289 OG M1 M8 GLNG Golgi N linked glycosylation II sec Mnn1p Mnn2p Mnn5p complex
   6 GDP-alpha-D-mannose[Golgi] + KLMA 10289 OG M1 M8 GNG G3[Golgi] -> 6 GDP[Golgi] + KLMA 10289 OG M1 M8 GNG G4[Golgi]  (Golgi)

3367. KLMA 10289 OG M1 M8 GNG G4 GLOG Golgi O linked manosylation I sec Kre2p ktr1p ktr3p complex
   3 GDP-alpha-D-mannose[Golgi] + KLMA 10289 OG M1 M8 GNG G4[Golgi] -> 3 GDP[Golgi] + KLMA 10289 OG M1 M8 GNG G4 GOG G1[Golgi]  (Golgi)

3368. KLMA 10289 OG M1 M8 GNG G4 GLOG Golgi O linked manosylation II sec Mnn1p complex
   2 GDP-alpha-D-mannose[Golgi] + KLMA 10289 OG M1 M8 GNG G4 GOG G1[Golgi] -> 2 GDP[Golgi] + KLMA 10289 OG M1 M8 GNG G4 GOG G2[Golgi]  (Golgi)

3369. KLMA_10289_OG_M1_M8_GNG_G4_GOG_G2 Mature
   KLMA 10289 OG M1 M8 GNG G4 GOG G2[Golgi] -> KLMA 10289 OG M1 M8 GNG G4 GOG G2 mature[Golgi]  (Golgi)

3370. KLMA 10295 M9 ERAD2B
   KLMA_10295_M9_misf -> KLMA_10295_M9_misf_G1  (endoplasmic reticulum)

3371. KLMA 10295 M9 GPImisfoldII
   KLMA_10295_M9_misf_G3 -> KLMA_10295_M9_misf_G4  (endoplasmic reticulum)

3372. KLMA_10295_M9_Survaliancecplx formation of misfoled protein_Yos9p_Hrd3p_Hrd1p_Usa1p_Der1p
   KLMA_10295_M9_misf_G4 -> KLMA_10295_M9_misf_G5  (endoplasmic reticulum)

3373. KLMA_10295_degradation_misfolding_c
   KLMA 10295 misfolding -> KLMA 10295 subunit  (cytoplasm)

3374. r_KLMA_10295_subunit_degradation
   588 ATP + 588 H2O + KLMA 10295 subunit -> 588 H+ + 588 ADP + 588 phosphate + 43 L-glycine + 37 L-serine + 14 L-glutamate + 11 L-glutamine + 14 L-aspartate + 30 L-alanine + 12 L-asparagine + 12 L-arginine + 20 L-threonine + 11 L-cysteine + 11 L-tryptophan + 12 L-methionine + 53 L-leucine + 42 L-valine + 42 L-isoleucine + 26 L-lysine + 13 L-proline + 4 L-histidine + 21 L-phenylalanine + 26 L-tyrosine  (cytoplasm)

3375. KLMA 10295 M9 cycle accumulation
   KLMA_10295_M9_misf -> KLMA_10295_M9_misf2  (endoplasmic reticulum)

3376. KLMA 10295 M8 GLNG Golgi N linked glycosylation I sec Och1p complex
   2 GDP-alpha-D-mannose[Golgi] + KLMA 10295 M8[Golgi] -> 2 GDP[Golgi] + KLMA 10295 M8 GNG G1[Golgi]  (Golgi)

3377. KLMA 10295 M8 GLNG Golgi N linked glycosylation II sec MPOLI complex
   2 GDP-alpha-D-mannose[Golgi] + KLMA 10295 M8 GNG G1[Golgi] -> 2 GDP[Golgi] + KLMA 10295 M8 GNG G2[Golgi]  (Golgi)

3378. KLMA 10295 M8 GLNG Golgi N linked glycosylation III sec MPoLII complex
   15.6 GDP-alpha-D-mannose[Golgi] + KLMA 10295 M8 GNG G2[Golgi] -> 15.6 GDP[Golgi] + KLMA 10295 M8 GNG G3[Golgi]  (Golgi)

3379. KLMA 10295 M8 GLNG Golgi N linked glycosylation II sec Mnn1p Mnn2p Mnn5p complex
   2 GDP-alpha-D-mannose[Golgi] + KLMA 10295 M8 GNG G3[Golgi] -> 2 GDP[Golgi] + KLMA 10295 M8 GNG G4[Golgi]  (Golgi)

3380. KLMA_10295_M8_GNG_G4 Mature
   KLMA 10295 M8 GNG G4[Golgi] -> KLMA 10295 M8 GNG G4 mature[Golgi]  (Golgi)

3381. KLMA 10298 OG M1 M9 ERAD2B
   KLMA_10298_OG_M1_M9_misf -> KLMA_10298_OG_M1_M9_misf_G1  (endoplasmic reticulum)

3382. KLMA 10298 OG M1 M9 GPImisfoldII
   KLMA_10298_OG_M1_M9_misf_G3 -> KLMA_10298_OG_M1_M9_misf_G4  (endoplasmic reticulum)

3383. KLMA 10298 OG M1 M9 sec Cue1p Ubc6p Ubc7p Hrd1p Hrd3p Der1p complex
   KLMA_10298_OG_M1_M9_misf_G4 -> KLMA_10298_OG_M1_M9_misf_G5  (endoplasmic reticulum)

3384. KLMA 10298 OG M1 M9 ERADM2 sec Cue1p Ubc6p Ubc7p Doa10p complex
   KLMA_10298_OG_M1_M9_misf_G4 -> KLMA_10298_OG_M1_M9_misf_G5  (endoplasmic reticulum)

3385. KLMA_10298_degradation_misfolding_c
   KLMA 10298 misfolding -> KLMA 10298 subunit  (cytoplasm)

3386. r_KLMA_10298_subunit_degradation
   640 ATP + 640 H2O + KLMA 10298 subunit -> 640 H+ + 640 ADP + 640 phosphate + 26 L-glycine + 28 L-serine + 30 L-glutamate + 21 L-glutamine + 23 L-aspartate + 24 L-alanine + 29 L-asparagine + 21 L-arginine + 27 L-threonine + 7 L-cysteine + 9 L-tryptophan + 13 L-methionine + 56 L-leucine + 25 L-valine + 40 L-isoleucine + 41 L-lysine + 24 L-proline + 7 L-histidine + 21 L-phenylalanine + 22 L-tyrosine  (cytoplasm)

3387. KLMA 10298 OG M1 M9 cycle accumulation
   KLMA_10298_OG_M1_M9_misf -> KLMA_10298_OG_M1_M9_misf2  (endoplasmic reticulum)

3388. KLMA 10298 OG M1 M8 GLNG Golgi N linked glycosylation I sec Och1p complex
   GDP-alpha-D-mannose[Golgi] + KLMA 10298 OG M1 M8[Golgi] -> GDP[Golgi] + KLMA 10298 OG M1 M8 GNG G1[Golgi]  (Golgi)

3389. KLMA 10298 OG M1 M8 GLNG Golgi N linked glycosylation II sec MPOLI complex
   GDP-alpha-D-mannose[Golgi] + KLMA 10298 OG M1 M8 GNG G1[Golgi] -> GDP[Golgi] + KLMA 10298 OG M1 M8 GNG G2[Golgi]  (Golgi)

3390. KLMA 10298 OG M1 M8 GLNG Golgi N linked glycosylation III sec MPoLII complex
   7.8 GDP-alpha-D-mannose[Golgi] + KLMA 10298 OG M1 M8 GNG G2[Golgi] -> 7.8 GDP[Golgi] + KLMA 10298 OG M1 M8 GNG G3[Golgi]  (Golgi)

3391. KLMA 10298 OG M1 M8 GLNG Golgi N linked glycosylation II sec Mnn1p Mnn2p Mnn5p complex
   GDP-alpha-D-mannose[Golgi] + KLMA 10298 OG M1 M8 GNG G3[Golgi] -> GDP[Golgi] + KLMA 10298 OG M1 M8 GNG G4[Golgi]  (Golgi)

3392. KLMA 10298 OG M1 M8 GNG G4 GLOG Golgi O linked manosylation I sec Kre2p ktr1p ktr3p complex
   3 GDP-alpha-D-mannose[Golgi] + KLMA 10298 OG M1 M8 GNG G4[Golgi] -> 3 GDP[Golgi] + KLMA 10298 OG M1 M8 GNG G4 GOG G1[Golgi]  (Golgi)

3393. KLMA 10298 OG M1 M8 GNG G4 GLOG Golgi O linked manosylation II sec Mnn1p complex
   2 GDP-alpha-D-mannose[Golgi] + KLMA 10298 OG M1 M8 GNG G4 GOG G1[Golgi] -> 2 GDP[Golgi] + KLMA 10298 OG M1 M8 GNG G4 GOG G2[Golgi]  (Golgi)

3394. KLMA_10298_OG_M1_M8_GNG_G4_GOG_G2 Mature
   KLMA 10298 OG M1 M8 GNG G4 GOG G2[Golgi] -> KLMA 10298 OG M1 M8 GNG G4 GOG G2 mature[Golgi]  (Golgi)

3395. KLMA_10298_OG_M1_M8_GNG_G4_GOG_G2_mature_GLER3_final demand
   KLMA_10298_mature -> KLMA_10298_folding  (endoplasmic reticulum)

3396. KLMA 10311 OG M1 M9 ERAD2B
   KLMA_10311_OG_M1_M9_misf -> KLMA_10311_OG_M1_M9_misf_G1  (endoplasmic reticulum)

3397. KLMA 10311 OG M1 M9 GPImisfoldII
   KLMA_10311_OG_M1_M9_misf_G3 -> KLMA_10311_OG_M1_M9_misf_G4  (endoplasmic reticulum)

3398. KLMA_10311_OG_M1_M9_Survaliancecplx formation of misfoled protein_Yos9p_Hrd3p_Hrd1p_Usa1p_Der1p
   KLMA_10311_OG_M1_M9_misf_G4 -> KLMA_10311_OG_M1_M9_misf_G5  (endoplasmic reticulum)

3399. KLMA_10311_degradation_misfolding_c
   KLMA 10311 misfolding -> KLMA 10311 subunit  (cytoplasm)

3400. r_KLMA_10311_subunit_degradation
   638 ATP + 638 H2O + KLMA 10311 subunit -> 638 H+ + 638 ADP + 638 phosphate + 35 L-glycine + 37 L-serine + 20 L-glutamate + 13 L-glutamine + 17 L-aspartate + 28 L-alanine + 15 L-asparagine + 13 L-arginine + 32 L-threonine + 11 L-cysteine + 3 L-tryptophan + 9 L-methionine + 69 L-leucine + 34 L-valine + 43 L-isoleucine + 21 L-lysine + 22 L-proline + 8 L-histidine + 37 L-phenylalanine + 25 L-tyrosine  (cytoplasm)

3401. KLMA 10311 OG M1 M9 cycle accumulation
   KLMA_10311_OG_M1_M9_misf -> KLMA_10311_OG_M1_M9_misf2  (endoplasmic reticulum)

3402. KLMA 10311 OG M1 M8 GLNG Golgi N linked glycosylation I sec Och1p complex
   GDP-alpha-D-mannose[Golgi] + KLMA 10311 OG M1 M8[Golgi] -> GDP[Golgi] + KLMA 10311 OG M1 M8 GNG G1[Golgi]  (Golgi)

3403. KLMA 10311 OG M1 M8 GLNG Golgi N linked glycosylation II sec MPOLI complex
   GDP-alpha-D-mannose[Golgi] + KLMA 10311 OG M1 M8 GNG G1[Golgi] -> GDP[Golgi] + KLMA 10311 OG M1 M8 GNG G2[Golgi]  (Golgi)

3404. KLMA 10311 OG M1 M8 GLNG Golgi N linked glycosylation III sec MPoLII complex
   7.8 GDP-alpha-D-mannose[Golgi] + KLMA 10311 OG M1 M8 GNG G2[Golgi] -> 7.8 GDP[Golgi] + KLMA 10311 OG M1 M8 GNG G3[Golgi]  (Golgi)

3405. KLMA 10311 OG M1 M8 GLNG Golgi N linked glycosylation II sec Mnn1p Mnn2p Mnn5p complex
   GDP-alpha-D-mannose[Golgi] + KLMA 10311 OG M1 M8 GNG G3[Golgi] -> GDP[Golgi] + KLMA 10311 OG M1 M8 GNG G4[Golgi]  (Golgi)

3406. KLMA 10311 OG M1 M8 GNG G4 GLOG Golgi O linked manosylation I sec Kre2p ktr1p ktr3p complex
   3 GDP-alpha-D-mannose[Golgi] + KLMA 10311 OG M1 M8 GNG G4[Golgi] -> 3 GDP[Golgi] + KLMA 10311 OG M1 M8 GNG G4 GOG G1[Golgi]  (Golgi)

3407. KLMA 10311 OG M1 M8 GNG G4 GLOG Golgi O linked manosylation II sec Mnn1p complex
   2 GDP-alpha-D-mannose[Golgi] + KLMA 10311 OG M1 M8 GNG G4 GOG G1[Golgi] -> 2 GDP[Golgi] + KLMA 10311 OG M1 M8 GNG G4 GOG G2[Golgi]  (Golgi)

3408. KLMA_10311_OG_M1_M8_GNG_G4_GOG_G2 Mature
   KLMA 10311 OG M1 M8 GNG G4 GOG G2[Golgi] -> KLMA 10311 OG M1 M8 GNG G4 GOG G2 mature[Golgi]  (Golgi)

3409. KLMA_10336 folding into m
   KLMA 10336 peptide -> KLMA 10336 folding  (mitochondrion)

3410. KLMA_10336 Misfolding
   KLMA 10336 folding -> KLMA 10336 misfolding  (mitochondrion)

3411. KLMA_10336 Misfolding
   KLMA 10336 misfolding -> KLMA 10336 subunit  (mitochondrion)

3412. KLMA_10342_ERAD2B
   KLMA_10342_misf -> KLMA_10342_misf_G1  (endoplasmic reticulum)

3413. KLMA_10342_ER no real function3
   KLMA_10342_misf_G1 -> KLMA_10342_misf_G2  (endoplasmic reticulum)

3414. KLMA_10342_ER no real function4
   KLMA_10342_misf_G2 -> KLMA_10342_misf_G3  (endoplasmic reticulum)

3415. KLMA 10342 GPImisfoldII
   KLMA_10342_misf_G3 -> KLMA_10342_misf_G4  (endoplasmic reticulum)

3416. KLMA 10342 sec Cue1p Ubc6p Ubc7p Hrd1p Hrd3p Der1p complex
   KLMA_10342_misf_G4 -> KLMA_10342_misf_G5  (endoplasmic reticulum)

3417. KLMA_10342_ERADM2_sec_Cue1p_Ubc6p_Ubc7p_Doa10p_complex
   KLMA_10342_misf_G4 -> KLMA_10342_misf_G5  (endoplasmic reticulum)

3418. KLMA 10342 ERAD sec Dsk2p Rad23p Uba1p complex
   KLMA 10342 misf G6 -> KLMA 10342 misfolding  (cytoplasm)

3419. KLMA_10342_degradation_misfolding_c
   KLMA 10342 misfolding -> KLMA 10342 subunit  (cytoplasm)

3420. r_KLMA_10342_subunit_degradation
   527 ATP + 527 H2O + KLMA 10342 subunit -> 527 H+ + 527 ADP + 527 phosphate + 28 L-glycine + 24 L-serine + 17 L-glutamate + 8 L-glutamine + 20 L-aspartate + 24 L-alanine + 7 L-asparagine + 21 L-arginine + 23 L-threonine + 10 L-cysteine + 8 L-tryptophan + 11 L-methionine + 39 L-leucine + 25 L-valine + 43 L-isoleucine + 17 L-lysine + 22 L-proline + 16 L-histidine + 23 L-phenylalanine + 21 L-tyrosine  (cytoplasm)

3421. KLMA_10342_cycle_accumulation
   KLMA_10342_misf -> KLMA_10342_misf2  (endoplasmic reticulum)

3422. KLMA_10342 Mature
   KLMA_10342[Golgi] -> KLMA 10342 mature[Golgi]  (Golgi)

3423. KLMA_10342_mature_GLER3_final demand
   KLMA_10342_mature -> KLMA_10342_folding  (endoplasmic reticulum)

3424. KLMA 10350 M9 ERAD2B
   KLMA_10350_M9_misf -> KLMA_10350_M9_misf_G1  (endoplasmic reticulum)

3425. KLMA 10350 M9 GPImisfoldII
   KLMA_10350_M9_misf_G3 -> KLMA_10350_M9_misf_G4  (endoplasmic reticulum)

3426. KLMA_10350_M9_Survaliancecplx formation of misfoled protein_Yos9p_Hrd3p_Hrd1p_Usa1p_Der1p
   KLMA_10350_M9_misf_G4 -> KLMA_10350_M9_misf_G5  (endoplasmic reticulum)

3427. KLMA_10350_degradation_misfolding_c
   KLMA 10350 misfolding -> KLMA 10350 subunit  (cytoplasm)

3428. r_KLMA_10350_subunit_degradation
   521 ATP + 521 H2O + KLMA 10350 subunit -> 521 H+ + 521 ADP + 521 phosphate + 18 L-glycine + 33 L-serine + 33 L-glutamate + 11 L-glutamine + 31 L-aspartate + 13 L-alanine + 22 L-asparagine + 25 L-arginine + 14 L-threonine + 8 L-cysteine + 10 L-tryptophan + 10 L-methionine + 32 L-leucine + 21 L-valine + 18 L-isoleucine + 20 L-lysine + 17 L-proline + 9 L-histidine + 30 L-phenylalanine + 27 L-tyrosine  (cytoplasm)

3429. KLMA 10350 M9 cycle accumulation
   KLMA_10350_M9_misf -> KLMA_10350_M9_misf2  (endoplasmic reticulum)

3430. KLMA 10350 M8 GLNG Golgi N linked glycosylation I sec Och1p complex
   3 GDP-alpha-D-mannose[Golgi] + KLMA 10350 M8[Golgi] -> 3 GDP[Golgi] + KLMA 10350 M8 GNG G1[Golgi]  (Golgi)

3431. KLMA 10350 M8 GLNG Golgi N linked glycosylation II sec MPOLI complex
   3 GDP-alpha-D-mannose[Golgi] + KLMA 10350 M8 GNG G1[Golgi] -> 3 GDP[Golgi] + KLMA 10350 M8 GNG G2[Golgi]  (Golgi)

3432. KLMA 10350 M8 GLNG Golgi N linked glycosylation III sec MPoLII complex
   23.4 GDP-alpha-D-mannose[Golgi] + KLMA 10350 M8 GNG G2[Golgi] -> 23.4 GDP[Golgi] + KLMA 10350 M8 GNG G3[Golgi]  (Golgi)

3433. KLMA 10350 M8 GLNG Golgi N linked glycosylation II sec Mnn1p Mnn2p Mnn5p complex
   3 GDP-alpha-D-mannose[Golgi] + KLMA 10350 M8 GNG G3[Golgi] -> 3 GDP[Golgi] + KLMA 10350 M8 GNG G4[Golgi]  (Golgi)

3434. KLMA_10350_M8_GNG_G4 Mature
   KLMA 10350 M8 GNG G4[Golgi] -> KLMA 10350 M8 GNG G4 mature[Golgi]  (Golgi)

3435. KLMA 10350 M8 GNG G4 mature transportFromGolgiToOthercompartment
   KLMA 10350 M8 GNG G4 mature[Golgi] -> KLMA 10350 folding[Golgi]  (Golgi)

3436. KLMA_10353_ERAD2B
   KLMA_10353_misf -> KLMA_10353_misf_G1  (endoplasmic reticulum)

3437. KLMA_10353_ER no real function3
   KLMA_10353_misf_G1 -> KLMA_10353_misf_G2  (endoplasmic reticulum)

3438. KLMA_10353_ER no real function4
   KLMA_10353_misf_G2 -> KLMA_10353_misf_G3  (endoplasmic reticulum)

3439. KLMA 10353 GPImisfoldII
   KLMA_10353_misf_G3 -> KLMA_10353_misf_G4  (endoplasmic reticulum)

3440. KLMA_10353_Survaliancecplx formation of misfoled protein_Yos9p_Hrd3p_Hrd1p_Usa1p_Der1p
   KLMA_10353_misf_G4 -> KLMA_10353_misf_G5  (endoplasmic reticulum)

3441. KLMA 10353 ERAD sec Dsk2p Rad23p Uba1p complex
   KLMA 10353 misf G6 -> KLMA 10353 misfolding  (cytoplasm)

3442. KLMA_10353_degradation_misfolding_c
   KLMA 10353 misfolding -> KLMA 10353 subunit  (cytoplasm)

3443. r_KLMA_10353_subunit_degradation
   172 ATP + 172 H2O + KLMA 10353 subunit -> 172 H+ + 172 ADP + 172 phosphate + 20 L-glycine + 4 L-serine + 4 L-glutamate + 4 L-glutamine + 2 L-aspartate + 18 L-alanine + 4 L-asparagine + 9 L-arginine + 4 L-threonine + 4 L-cysteine + 5 L-tryptophan + 5 L-methionine + 7 L-leucine + 11 L-valine + 8 L-isoleucine + 6 L-lysine + 8 L-proline + 2 L-histidine + 8 L-phenylalanine + L-tyrosine  (cytoplasm)

3444. KLMA_10353_cycle_accumulation
   KLMA_10353_misf -> KLMA_10353_misf2  (endoplasmic reticulum)

3445. KLMA_10353 Mature
   KLMA_10353[Golgi] -> KLMA 10353 mature[Golgi]  (Golgi)

3446. KLMA 10370 OG M1 M9 ERAD2B
   KLMA_10370_OG_M1_M9_misf -> KLMA_10370_OG_M1_M9_misf_G1  (endoplasmic reticulum)

3447. KLMA 10370 OG M1 M9 GPImisfoldII
   KLMA_10370_OG_M1_M9_misf_G3 -> KLMA_10370_OG_M1_M9_misf_G4  (endoplasmic reticulum)

3448. KLMA_10370_OG_M1_M9_Survaliancecplx formation of misfoled protein_Yos9p_Hrd3p_Hrd1p_Usa1p_Der1p
   KLMA_10370_OG_M1_M9_misf_G4 -> KLMA_10370_OG_M1_M9_misf_G5  (endoplasmic reticulum)

3449. KLMA_10370_degradation_misfolding_c
   KLMA 10370 misfolding -> KLMA 10370 subunit  (cytoplasm)

3450. r_KLMA_10370_subunit_degradation
   542 ATP + 542 H2O + KLMA 10370 subunit -> 542 H+ + 542 ADP + 542 phosphate + 30 L-glycine + 40 L-serine + 8 L-glutamate + 14 L-glutamine + 14 L-aspartate + 27 L-alanine + 17 L-asparagine + 14 L-arginine + 25 L-threonine + 9 L-cysteine + 18 L-tryptophan + 12 L-methionine + 43 L-leucine + 26 L-valine + 35 L-isoleucine + 16 L-lysine + 13 L-proline + 11 L-histidine + 28 L-phenylalanine + 18 L-tyrosine  (cytoplasm)

3451. KLMA 10370 OG M1 M9 cycle accumulation
   KLMA_10370_OG_M1_M9_misf -> KLMA_10370_OG_M1_M9_misf2  (endoplasmic reticulum)

3452. KLMA 10370 OG M1 M8 GLNG Golgi N linked glycosylation I sec Och1p complex
   2 GDP-alpha-D-mannose[Golgi] + KLMA 10370 OG M1 M8[Golgi] -> 2 GDP[Golgi] + KLMA 10370 OG M1 M8 GNG G1[Golgi]  (Golgi)

3453. KLMA 10370 OG M1 M8 GLNG Golgi N linked glycosylation II sec MPOLI complex
   2 GDP-alpha-D-mannose[Golgi] + KLMA 10370 OG M1 M8 GNG G1[Golgi] -> 2 GDP[Golgi] + KLMA 10370 OG M1 M8 GNG G2[Golgi]  (Golgi)

3454. KLMA 10370 OG M1 M8 GLNG Golgi N linked glycosylation III sec MPoLII complex
   15.6 GDP-alpha-D-mannose[Golgi] + KLMA 10370 OG M1 M8 GNG G2[Golgi] -> 15.6 GDP[Golgi] + KLMA 10370 OG M1 M8 GNG G3[Golgi]  (Golgi)

3455. KLMA 10370 OG M1 M8 GLNG Golgi N linked glycosylation II sec Mnn1p Mnn2p Mnn5p complex
   2 GDP-alpha-D-mannose[Golgi] + KLMA 10370 OG M1 M8 GNG G3[Golgi] -> 2 GDP[Golgi] + KLMA 10370 OG M1 M8 GNG G4[Golgi]  (Golgi)

3456. KLMA 10370 OG M1 M8 GNG G4 GLOG Golgi O linked manosylation I sec Kre2p ktr1p ktr3p complex
   3 GDP-alpha-D-mannose[Golgi] + KLMA 10370 OG M1 M8 GNG G4[Golgi] -> 3 GDP[Golgi] + KLMA 10370 OG M1 M8 GNG G4 GOG G1[Golgi]  (Golgi)

3457. KLMA 10370 OG M1 M8 GNG G4 GLOG Golgi O linked manosylation II sec Mnn1p complex
   2 GDP-alpha-D-mannose[Golgi] + KLMA 10370 OG M1 M8 GNG G4 GOG G1[Golgi] -> 2 GDP[Golgi] + KLMA 10370 OG M1 M8 GNG G4 GOG G2[Golgi]  (Golgi)

3458. KLMA_10370_OG_M1_M8_GNG_G4_GOG_G2 Mature
   KLMA 10370 OG M1 M8 GNG G4 GOG G2[Golgi] -> KLMA 10370 OG M1 M8 GNG G4 GOG G2 mature[Golgi]  (Golgi)

3459. KLMA_10383 folding into n
   KLMA 10383 peptide -> KLMA 10383 folding  (nucleus)

3460. KLMA_10383 Misfolding
   KLMA 10383 folding -> KLMA 10383 misfolding  (nucleus)

3461. KLMA_10383 Misfolding
   KLMA 10383 misfolding -> KLMA 10383 subunit  (nucleus)

3462. KLMA_10386_ERAD2B
   KLMA_10386_misf -> KLMA_10386_misf_G1  (endoplasmic reticulum)

3463. KLMA_10386_ER no real function3
   KLMA_10386_misf_G1 -> KLMA_10386_misf_G2  (endoplasmic reticulum)

3464. KLMA_10386_ER no real function4
   KLMA_10386_misf_G2 -> KLMA_10386_misf_G3  (endoplasmic reticulum)

3465. KLMA 10386 GPImisfoldII
   KLMA_10386_misf_G3 -> KLMA_10386_misf_G4  (endoplasmic reticulum)

3466. KLMA_10386_Survaliancecplx formation of misfoled protein_Yos9p_Hrd3p_Hrd1p_Usa1p_Der1p
   KLMA_10386_misf_G4 -> KLMA_10386_misf_G5  (endoplasmic reticulum)

3467. KLMA 10386 ERAD sec Dsk2p Rad23p Uba1p complex
   KLMA 10386 misf G6 -> KLMA 10386 misfolding  (cytoplasm)

3468. KLMA_10386_degradation_misfolding_c
   KLMA 10386 misfolding -> KLMA 10386 subunit  (cytoplasm)

3469. r_KLMA_10386_subunit_degradation
   718 ATP + 718 H2O + KLMA 10386 subunit -> 718 H+ + 718 ADP + 718 phosphate + 35 L-glycine + 57 L-serine + 21 L-glutamate + 9 L-glutamine + 14 L-aspartate + 26 L-alanine + 26 L-asparagine + 21 L-arginine + 31 L-threonine + 8 L-cysteine + 9 L-tryptophan + 26 L-methionine + 72 L-leucine + 42 L-valine + 51 L-isoleucine + 22 L-lysine + 19 L-proline + 7 L-histidine + 34 L-phenylalanine + 24 L-tyrosine  (cytoplasm)

3470. KLMA_10386_cycle_accumulation
   KLMA_10386_misf -> KLMA_10386_misf2  (endoplasmic reticulum)

3471. KLMA_10386 Mature
   KLMA_10386[Golgi] -> KLMA 10386 mature[Golgi]  (Golgi)

3472. KLMA_10394_ERAD2B
   KLMA_10394_misf -> KLMA_10394_misf_G1  (endoplasmic reticulum)

3473. KLMA_10394_ER no real function3
   KLMA_10394_misf_G1 -> KLMA_10394_misf_G2  (endoplasmic reticulum)

3474. KLMA_10394_ER no real function4
   KLMA_10394_misf_G2 -> KLMA_10394_misf_G3  (endoplasmic reticulum)

3475. KLMA 10394 GPImisfoldII
   KLMA_10394_misf_G3 -> KLMA_10394_misf_G4  (endoplasmic reticulum)

3476. KLMA_10394_Survaliancecplx formation of misfoled protein_Yos9p_Hrd3p_Hrd1p_Usa1p_Der1p
   KLMA_10394_misf_G4 -> KLMA_10394_misf_G5  (endoplasmic reticulum)

3477. KLMA 10394 ERAD sec Dsk2p Rad23p Uba1p complex
   KLMA 10394 misf G6 -> KLMA 10394 misfolding  (cytoplasm)

3478. KLMA_10394_degradation_misfolding_c
   KLMA 10394 misfolding -> KLMA 10394 subunit  (cytoplasm)

3479. r_KLMA_10394_subunit_degradation
   767 ATP + 767 H2O + KLMA 10394 subunit -> 767 H+ + 767 ADP + 767 phosphate + 56 L-glycine + 46 L-serine + 22 L-glutamate + 14 L-glutamine + 19 L-aspartate + 66 L-alanine + 18 L-asparagine + 22 L-arginine + 25 L-threonine + 9 L-cysteine + 14 L-tryptophan + 13 L-methionine + 56 L-leucine + 43 L-valine + 50 L-isoleucine + 29 L-lysine + 22 L-proline + 4 L-histidine + 43 L-phenylalanine + 20 L-tyrosine  (cytoplasm)

3480. KLMA_10394_cycle_accumulation
   KLMA_10394_misf -> KLMA_10394_misf2  (endoplasmic reticulum)

3481. KLMA_10394 Mature
   KLMA_10394[Golgi] -> KLMA 10394 mature[Golgi]  (Golgi)

3482. KLMA_10402_ERAD2B
   KLMA_10402_misf -> KLMA_10402_misf_G1  (endoplasmic reticulum)

3483. KLMA_10402_ER no real function3
   KLMA_10402_misf_G1 -> KLMA_10402_misf_G2  (endoplasmic reticulum)

3484. KLMA_10402_ER no real function4
   KLMA_10402_misf_G2 -> KLMA_10402_misf_G3  (endoplasmic reticulum)

3485. KLMA 10402 GPImisfoldII
   KLMA_10402_misf_G3 -> KLMA_10402_misf_G4  (endoplasmic reticulum)

3486. KLMA_10402_Survaliancecplx formation of misfoled protein_Yos9p_Hrd3p_Hrd1p_Usa1p_Der1p
   KLMA_10402_misf_G4 -> KLMA_10402_misf_G5  (endoplasmic reticulum)

3487. KLMA 10402 ERAD sec Dsk2p Rad23p Uba1p complex
   KLMA 10402 misf G6 -> KLMA 10402 misfolding  (cytoplasm)

3488. KLMA_10402_degradation_misfolding_c
   KLMA 10402 misfolding -> KLMA 10402 subunit  (cytoplasm)

3489. r_KLMA_10402_subunit_degradation
   1004 ATP + 1004 H2O + KLMA 10402 subunit -> 1004 H+ + 1004 ADP + 1004 phosphate + 41 L-glycine + 85 L-serine + 47 L-glutamate + 28 L-glutamine + 38 L-aspartate + 37 L-alanine + 46 L-asparagine + 41 L-arginine + 45 L-threonine + 8 L-cysteine + 9 L-tryptophan + 16 L-methionine + 76 L-leucine + 45 L-valine + 47 L-isoleucine + 59 L-lysine + 33 L-proline + 17 L-histidine + 32 L-phenylalanine + 24 L-tyrosine  (cytoplasm)

3490. KLMA_10402_cycle_accumulation
   KLMA_10402_misf -> KLMA_10402_misf2  (endoplasmic reticulum)

3491. KLMA_10402 Mature
   KLMA_10402[Golgi] -> KLMA 10402 mature[Golgi]  (Golgi)

3492. KLMA_10429 folding into m
   KLMA 10429 peptide -> KLMA 10429 folding  (mitochondrion)

3493. KLMA_10429 Misfolding
   KLMA 10429 folding -> KLMA 10429 misfolding  (mitochondrion)

3494. KLMA_10429 Misfolding
   KLMA 10429 misfolding -> KLMA 10429 subunit  (mitochondrion)

3495. KLMA_10437 folding into p
   KLMA 10437 peptide -> KLMA 10437 folding  (peroxisome)

3496. KLMA_10437 Misfolding
   KLMA 10437 folding -> KLMA 10437 misfolding  (peroxisome)

3497. KLMA_10437 Misfolding
   KLMA 10437 misfolding -> KLMA 10437 subunit  (peroxisome)

3498. KLMA_10439 folding into m
   KLMA 10439 peptide -> KLMA 10439 folding  (mitochondrion)

3499. KLMA_10439 Misfolding
   KLMA 10439 folding -> KLMA 10439 misfolding  (mitochondrion)

3500. KLMA_10439 Misfolding
   KLMA 10439 misfolding -> KLMA 10439 subunit  (mitochondrion)

3501. KLMA_10475_ERAD2B
   KLMA_10475_misf -> KLMA_10475_misf_G1  (endoplasmic reticulum)

3502. KLMA_10475_ER no real function3
   KLMA_10475_misf_G1 -> KLMA_10475_misf_G2  (endoplasmic reticulum)

3503. KLMA_10475_ER no real function4
   KLMA_10475_misf_G2 -> KLMA_10475_misf_G3  (endoplasmic reticulum)

3504. KLMA 10475 GPImisfoldII
   KLMA_10475_misf_G3 -> KLMA_10475_misf_G4  (endoplasmic reticulum)

3505. KLMA_10475_Survaliancecplx formation of misfoled protein_Yos9p_Hrd3p_Hrd1p_Usa1p_Der1p
   KLMA_10475_misf_G4 -> KLMA_10475_misf_G5  (endoplasmic reticulum)

3506. KLMA 10475 ERAD sec Dsk2p Rad23p Uba1p complex
   KLMA 10475 misf G6 -> KLMA 10475 misfolding  (cytoplasm)

3507. KLMA_10475_degradation_misfolding_c
   KLMA 10475 misfolding -> KLMA 10475 subunit  (cytoplasm)

3508. r_KLMA_10475_subunit_degradation
   660 ATP + 660 H2O + KLMA 10475 subunit -> 660 H+ + 660 ADP + 660 phosphate + 42 L-glycine + 43 L-serine + 26 L-glutamate + 11 L-glutamine + 15 L-aspartate + 32 L-alanine + 24 L-asparagine + 16 L-arginine + 22 L-threonine + 15 L-cysteine + 9 L-tryptophan + 20 L-methionine + 51 L-leucine + 41 L-valine + 39 L-isoleucine + 25 L-lysine + 16 L-proline + 6 L-histidine + 31 L-phenylalanine + 25 L-tyrosine  (cytoplasm)

3509. KLMA_10475_cycle_accumulation
   KLMA_10475_misf -> KLMA_10475_misf2  (endoplasmic reticulum)

3510. KLMA_10475 Mature
   KLMA_10475[Golgi] -> KLMA 10475 mature[Golgi]  (Golgi)

3511. KLMA_10493 folding into m
   KLMA 10493 peptide -> KLMA 10493 folding  (mitochondrion)

3512. KLMA_10493 Misfolding
   KLMA 10493 folding -> KLMA 10493 misfolding  (mitochondrion)

3513. KLMA_10493 Misfolding
   KLMA 10493 misfolding -> KLMA 10493 subunit  (mitochondrion)

3514. KLMA 10498 M9 ERAD2B
   KLMA_10498_M9_misf -> KLMA_10498_M9_misf_G1  (endoplasmic reticulum)

3515. KLMA 10498 M9 GPImisfoldII
   KLMA_10498_M9_misf_G3 -> KLMA_10498_M9_misf_G4  (endoplasmic reticulum)

3516. KLMA 10498 M9 sec Cue1p Ubc6p Ubc7p Hrd1p Hrd3p Der1p complex
   KLMA_10498_M9_misf_G4 -> KLMA_10498_M9_misf_G5  (endoplasmic reticulum)